Cardiolipin Biosynthesis CL(20:5(5Z,8Z,11Z,14Z,17Z)/20:4(5Z,8Z,11Z,14Z)/22:5(4Z,7Z,10Z,13Z,16Z)/20:4(5Z,8Z,11Z,14Z)) (SMP0250803)

Organism: Homo sapiens
Category: Metabolite Pathway / Metabolic

Summary:
Cardiolipin (CL) is an important component of the inner mitochondrial membrane where it constitutes about 20% of the total lipid composition. It is essential for the optimal function of numerous enzymes that are involved in mitochondrial energy metabolism (Wikipedia). Cardiolipin biosynthesis occurs mainly in the mitochondria, but there also exists an alternative synthesis route for CDP-diacylglycerol that takes place in the endoplasmic reticulum. This second route may supplement this pathway. All membrane-localized enzymes are coloured dark green in the image. First, dihydroxyacetone phosphate (or glycerone phosphate) from glycolysis is used by the cytosolic enzyme glycerol-3-phosphate dehydrogenase [NAD(+)] to synthesize sn-glycerol 3-phosphate. Second, the mitochondrial outer membrane enzyme glycerol-3-phosphate acyltransferase esterifies an acyl-group to the sn-1 position of sn-glycerol 3-phosphate to form 1-acyl-sn-glycerol 3-phosphate (lysophosphatidic acid or LPA). Third, the enzyme 1-acyl-sn-glycerol-3-phosphate acyltransferase converts LPA into phosphatidic acid (PA or 1,2-diacyl-sn-glycerol 3-phosphate) by esterifying an acyl-group to the sn-2 position of the glycerol backbone. PA is then transferred to the inner mitochondrial membrane to continue cardiolipin synthesis. Fourth, magnesium-dependent phosphatidate cytidylyltransferase catalyzes the conversion of PA into CDP-diacylglycerol. Fifth, CDP-diacylglycerol--glycerol-3-phosphate 3-phosphatidyltransferase synthesizes phosphatidylglycerophosphate (PGP). Sixth, phosphatidylglycerophosphatase and protein-tyrosine phosphatase dephosphorylates PGP to form phosphatidylglycerol (PG). Last, cardiolipin synthase catalyzes the synthesis of cardiolipin by transferring a phosphatidyl group from a second CDP-diacylglycerol to PG. It requires a divalent metal cation cofactor.

Proteins:
Glycerol-3-phosphate dehydrogenase [NAD(+)], cytoplasmic (GPD1, P21695); 1-Acyl-sn-glycerol-3-phosphate acyltransferase epsilon (AGPAT5, Q9NUQ2); Phosphatidate cytidylyltransferase 2 (CDS2, O95674); CDP-diacylglycerol--glycerol-3-phosphate 3-phosphatidyltransferase, mitochondrial (PGS1, Q32NB8); Phosphatidylglycerophosphatase and protein-tyrosine phosphatase 1 (PTPMT1, Q8WUK0); Cardiolipin synthase (CRLS1, Q9UJA2); Glycerol-3-phosphate acyltransferase

Genes in the diagram:
GPAM

Metabolites:
Arachidonyl-CoA; CDP-DG(22:5(4Z,7Z,10Z,13Z,16Z)/20:4(5Z,8Z,11Z,14Z)); Coenzyme A; Cytidine monophosphate; Cytidine triphosphate; Dihydroxyacetone phosphate; Eicosapentaenoyl-CoA; Glycerol 3-phosphate; Hydrogen Ion; LysoPA(20:5(5Z,8Z,11Z,14Z,17Z)/0:0); NAD; NADH; PA(20:5(5Z,8Z,11Z,14Z,17Z)/20:4(5Z,8Z,11Z,14Z)); PG(16:0/16:0); Phosphate; Pyrophosphate; Water

Reactions among these elements:
1. Dihydroxyacetone phosphate + NADH => Glycerol 3-phosphate + NAD; catalysed by Glycerol-3-phosphate dehydrogenase [NAD(+)], cytoplasmic (GPD1)
2. Eicosapentaenoyl-CoA + Glycerol 3-phosphate => Coenzyme A + LysoPA(20:5(5Z,8Z,11Z,14Z,17Z)/0:0); catalysed by Glycerol-3-phosphate acyltransferase (GPAM)

References:
PMID 16678169, PMID 21173190, PMID 22409430, PMID 16460752, PMID 24549054, PMID 7772607, PMID 14702039, PMID 17974005